One subsystem of AGORA2 Pseudoalteromonas arctica A 37 1 2, a genome-scale metabolic model of Pseudoalteromonas arctica A 37 1 2, version 2.01: 10 reactions and 11 genes.
Reactions are grouped by the subsystem they have in other AGORA2 strains.

1. glutamate racemase, EC 5.1.1.3
   D-Glutamate ⇌ L-glutamate  (cytoplasm)
   Genes: murI

2. L-Alanine Transaminase, EC 2.6.1.2
   2-Oxoglutarate + L-alanine ⇌ L-glutamate + Pyruvate  (cytoplasm)

3. Glutamine Synthetase, EC 6.3.1.2
   ATP + L-glutamate + Ammonium → ADP + L-glutamine + H+ + phosphate  (cytoplasm)
   Genes: glnA

4. glutaminase, EC 1.4.1.13, 1.4.7.1, 3.5.1.2, 3.5.1.38, 4.3.3.6, 6.3.4.2, 6.3.5.2, 6.3.5.4, 6.3.5.5
   L-glutamine + H2O → L-glutamate + Ammonium  (cytoplasm)
   Genes: glsB

5. Glutamate Decarboxylase, EC 4.1.1.15
   L-glutamate + H+ → 4-Aminobutanoate + CO2  (cytoplasm)
   Genes: panP

6. glutamate dehydrogenase (NAD), EC 1.4.1.4
   L-glutamate + H2O + NAD+ → 2-Oxoglutarate + H+ + NADH + Ammonium  (cytoplasm)
   Genes: PARC_RS08025

7. glutamate dehydrogenase (NADP), EC 1.4.1.4
   L-glutamate + H2O + NADP+ ⇌ 2-Oxoglutarate + H+ + NADPH + Ammonium  (cytoplasm)
   Genes: gdhA

8. L-Glutamate:NADP+ oxidoreductase (transaminating), EC 1.4.1.13
   2 L-glutamate + NADP+ ⇌ 2-Oxoglutarate + L-glutamine + H+ + NADPH  (cytoplasm)
   Genes: (gltB or PARC_RS08590 or PARC_RS08645) and PARC_RS06450

9. 1-pyrroline-5-carboxylate dehydrogenase, EC 1.5.1.12
   1-Pyrroline-5-carboxylate + 2 H2O + NAD+ → L-glutamate + H+ + NADH  (cytoplasm)
   Genes: putA

10. 1-pyrroline-5-carboxylate dehydrogenase, EC 1.5.1.12
   L-Glutamate 5-semialdehyde + H2O + NAD+ → L-glutamate + 2 H+ + NADH  (cytoplasm)
   Genes: putA

Subsystem: Glutamate metabolism